Folate Metabolism in an organism or community that the file does not name
Subsystem of bg11-EX_photon_e:95.61-wt_30Context_Model (extrevaro/e-merlin), a genome-scale metabolic model of an organism or community that the file does not name. It holds 12 reactions and 11 genes.
The model file names no subsystems; reactions are grouped by the subsystem or pathway that their identifiers have in BiGG, VMH, KEGG or MetaCyc, so a group may be only a fragment of its pathway.

1. 2-amino-4-hydroxy-6-hydroxymethyldihydropteridine diphosphokinase
   ATP C10H12N5O13P3 + 2 Amino 4 hydroxy 6 hydroxymethyl 7 8 dihydropteridine C7H9N5O2 → H+ + AMP C10H12N5O7P + 2 Amino 4 hydroxy 6 hydroxymethyl 7 8 dihydropteridine diphosphate C7H8N5O8P2  (cytosol)
   Genes: SGL_RS02755

2. Dihydropteroate synthase, EC 2.5.1.15
   2 Amino 4 hydroxy 6 hydroxymethyl 7 8 dihydropteridine diphosphate C7H8N5O8P2 + 4-Aminobenzoate → Diphosphate + Dihydropteroate  (cytosol)
   Genes: SGL_RS05470

3. Aminomethyltransferase, EC 2.1.2.10
   H+ + 5-Formyltetrahydrofolate ⇌ H2O + 5,10-Methenyltetrahydrofolate  (cytosol)
   Genes: SGL_RS12745

4. Methenyltetrahydrofolate cyclohydrolase, EC 1.5.1.15, 3.5.4.9
   H2O + 5,10-Methenyltetrahydrofolate ⇌ H+ + 10-Formyltetrahydrofolate  (cytosol)
   Genes: SGL_RS13155

5. Formyltetrahydrofolate deformylase, EC 3.5.1.10
   H2O + 10-Formyltetrahydrofolate → H+ + 5,6,7,8-Tetrahydrofolate + Formate  (cytosol)
   Genes: SGL_RS13830

6. Formate-tetrahydrofolate ligase, EC 6.3.4.3
   ATP C10H12N5O13P3 + 5,6,7,8-Tetrahydrofolate + Formate → ADP C10H12N5O10P2 + Phosphate + 10-Formyltetrahydrofolate  (cytosol)

7. TetrahydrofolateL glutamate gamma ligase  ADP forming, EC 6.3.2.17
   ATP C10H12N5O13P3 + L-Glutamate + 5,6,7,8-Tetrahydrofolate ⇌ ADP C10H12N5O10P2 + H+ + Phosphate + Tetrahydrofolyl Glu 2 C24H27N8O9  (cytosol)
   Genes: SGL_RS08710

8. Glycine Cleavage System, EC 1.4.4.2, 1.8.1.4, 2.1.2.10
   Nicotinamide adenine dinucleotide + 5,6,7,8-Tetrahydrofolate + Glycine → Nicotinamide adenine dinucleotide - reduced + CO2 + Ammonium + 5,10-Methylenetetrahydrofolate  (cytosol)
   Genes: SGL_RS07170 and SGL_RS11955 and SGL_RS12745

9. 5,10-methylenetetrahydrofolate reductase (NADH), EC 1.5.1.20
   2 H+ + Nicotinamide adenine dinucleotide - reduced + 5,10-Methylenetetrahydrofolate → Nicotinamide adenine dinucleotide + 5-Methyltetrahydrofolate  (cytosol)
   Genes: SGL_RS07805

10. Methylenetetrahydrofolate dehydrogenase (NADP), EC 1.5.1.5
   Nicotinamide adenine dinucleotide phosphate + 5,10-Methylenetetrahydrofolate → Nicotinamide adenine dinucleotide phosphate - reduced + 5,10-Methenyltetrahydrofolate  (cytosol)
   Genes: SGL_RS13155

11. Methylenetetrahydrofolate dehydrogenase  NAD, EC 1.5.1.15
   Nicotinamide adenine dinucleotide + 5,10-Methylenetetrahydrofolate → Nicotinamide adenine dinucleotide - reduced + 5,10-Methenyltetrahydrofolate  (cytosol)
   Genes: SGL_RS12965

12. Glycolaldehyde dehydrogenase, EC 1.2.1.21
   H2O + Nicotinamide adenine dinucleotide + Glycolaldehyde → 2 H+ + Nicotinamide adenine dinucleotide - reduced + Glycolate C2H3O3  (cytosol)
   Genes: SGL_RS15360